One subsystem of AGORA2 Acinetobacter baumannii AB 1649 8, a genome-scale metabolic model of Acinetobacter baumannii AB 1649 8, version 2.01: 11 reactions and 17 genes.

reaction | equation | compartment | EC | gene rule | PMID
2-Oxo-2,5-dihydrofuran-5-acetate delta3-delat2-isomerase | Muconolactone <=> 5-Oxo-4,5-dihydrofuran-2-acetate | cytosol | 5.3.3.4 | B745_RS0103545 | -
3-oxoadipate enol-lactone hydrolase | 5-Oxo-4,5-dihydrofuran-2-acetate + Water => 3-Oxoadipate + proton | cytosol | 3.1.1.24 | B745_RS0117990 or B745_RS0103520 | -
protocatechuate 3,4-dioxygenase | Protocatechuate + O2 => 3-Carboxy-cis,cis-muconate + 2 proton | cytosol | 1.13.11.3 | B745_RS0117970 or B745_RS0117975 | -
2-Carboxy-2,5-dihydro-5-oxofuran-2-acetate lyase (decyclizing) | 2-Carboxy-2,5-dihydro-5-oxofuran-2-acetate <=> 3-Carboxy-cis,cis-muconate + proton | cytosol | 5.5.1.2 | B745_RS0117995 | -
3-oxoadipyl-CoA thiolase | Coenzyme A + 3-Oxoadipyl-CoA => Acetyl-CoA + Succinyl-CoA | cytosol | 2.3.1.174 | - | -
benzoate 1,2-dioxygenase | benzoate + proton + Nicotinamide adenine dinucleotide - reduced + O2 => cis-1,2-dihydroxycyclohexa-3,5-diene-1-carboxylate + Nicotinamide adenine dinucleotide | cytosol | 1.14.12.10 | (B745_RS0109520 or B745_RS0113010) or (B745_RS0113005 or B745_RS0103475 or B745_RS0109525) | -
1,2-dihydrodihydroxybenzoate dehydrogenase | cis-1,2-dihydroxycyclohexa-3,5-diene-1-carboxylate + Nicotinamide adenine dinucleotide => Catechol + Carbon dioxide + proton + Nicotinamide adenine dinucleotide - reduced | cytosol | 1.3.1.25 | B745_RS0113020 | -
catechol 1,2-dioxygenase | Catechol + O2 => cis,cis-Muconate + proton | cytosol | 1.13.11.1 | B745_RS0103540 | -
muconate cycloisomerase | cis,cis-Muconate + proton <=> mucolactone | cytosol | 5.5.1.1 | B745_RS0103550 | -
Benzoate 1,2-dioxygenase, NADP | benzoate + proton + Nicotinamide adenine dinucleotide phosphate - reduced + O2 => cis-1,2-dihydroxycyclohexa-3,5-diene-1-carboxylate + Nicotinamide adenine dinucleotide phosphate | cytosol | 1.14.12.10 | (B745_RS0109520 or B745_RS0113010) or (B745_RS0113005 or B745_RS0103475 or B745_RS0109525) | -
4-carboxymuconolactone decarboxylase | 2-Carboxy-2,5-dihydro-5-oxofuran-2-acetate + proton => 5-Oxo-4,5-dihydrofuran-2-acetate + Carbon dioxide | cytosol | 4.1.1.44 | B745_RS0111185 or B745_RS0117980 or B745_RS0108585 | -

Subsystem: Benzoate degradation